AGORA2 Streptococcus agalactiae MRI Z1 213: Xenobiotics metabolism
Organism: Streptococcus agalactiae MRI Z1 213
27 reactions and 21 genes.

1. alcophosphamide:NAD+ oxidoreductase
   Aldophosphamide + H+ + NADH <=> Alcophosphamide + NAD+  (cytosol)
   Genes: SAG0161_RS119235 or SAG0161_RS119240 or WP_001200714.1

2. 2-carboxybenzaldehyde dehydrogenase
   H2O + NAD+ + o-Formylbenzoic acid <=> 2 H+ + NADH + Phthalate  (cytosol)
   Genes: SAG0161_RS116925 or WP_000542446.1

3. Cyanohydrin benzaldehyde-lyase
   Cyanohydrin <=> hydrogen cyanide + Ketone  (cytosol)
   Genes: WP_000934331.1

4. cis-3-Chloro-2-propene-1-ol:NAD+ oxidoreductase
   cis-3-Chloro-2-propene-1-ol + NAD+ <=> cis-3-Chloroallyl aldehyde + H+ + NADH  (cytosol)
   Genes: WP_001200714.1 or SAG0161_RS119240 or SAG0161_RS119235

5. Cyromazine hydrolase
   Cyclopropylmelamine + H2O + H+ <=> N-Cyclopropylammeline + Ammonium  (cytosol)
   Genes: SAG0161_RS115315

6. N-Cyclopropylammeline Hydrolase
   N-Cyclopropylammeline + H2O + H+ <=> N-Cyclopropylammelide + Ammonium  (cytosol)
   Genes: SAG0161_RS115315

7. N-Cyclopropylammelide Hydrolase
   N-Cyclopropylammelide + H2O + H+ <=> Cyanuric acid + Cyclopropylamine  (cytosol)
   Genes: SAG0161_RS115315

8. Dichloromethane chloride-lyase (chloride-hydrolysing)
   Dichloromethane + H2O <=> 2 Hydrochloric Acid + formaldehyde  (cytosol)
   Genes: WP_000149079.1 or SAG0161_RS123370

9. formaldehyde:NAD+ oxidoreductase (mycothiol-formylating)
   formaldehyde + Mycothiol + NAD+ <=> H+ + NADH + S-Formylmycothiol  (cytosol)
   Genes: SAG0161_RS116925 or WP_000542446.1

10. 5-deoxy-5-fluorocytidine aminohydrolase
   5-Deoxy-5-fluorocytidine + H2O + H+ <=> 5-Deoxy-5-fluorouridine + Ammonium  (cytosol)
   Genes: SAG0161_RS118440

11. N-Formimino-L-aspartate hydroxylase
   N-Formimino-L-aspartate <=> H2O + Imidazolone acetate  (cytosol)
   Genes: SAG0161_RS117255

12. 5-fluorouridine monophosphate:diphosphate phospho-alpha-D-ribosyl-transferase
   5-Fluorouracil + H+ + 5-Phospho-alpha-D-ribose 1-diphosphate <=> 5-Fluorouridine monophosphate + Diphosphate  (cytosol)
   Genes: WP_000220676.1 or SAG0161_RS119035

13. 2-Hydroxy-cyclohexan-1-one amidohydrolase
   epsilon-Caprolactam + H2O <=> 6-Aminohexanoate  (cytosol)
   Genes: SAG0161_RS117255

14. Trichloroethanol:NAD+ Oxidoreductase, EC 1.1.1.1
   Chloral Hydrate + H+ + NADH => Trichloroethanol + H2O + NAD+  (cytosol)
   Genes: SAG0161_RS119240 or WP_001200714.1 or SAG0161_RS119235

15. 4-Hydroxymethylsalicylaldehyde: NAD+ Oxidoreductase
   2-Hydroxy-4-hydroxymethyl-benzaldehyde + H2O + NAD+ <=> 4-Hydroxymethylsalicylate + 2 H+ + NADH  (cytosol)
   Genes: WP_000542446.1 or SAG0161_RS116925

16. 1-Hydroxy-2-naphthaldehyde: NAD+ Oxidoreductase
   1-Hydroxy-2-naphthaldehyde + H2O + NAD+ <=> 1-Hydroxy-2-naphthoate + 2 H+ + NADH  (cytosol)
   Genes: WP_000542446.1 or SAG0161_RS116925

17. 4-hydroxy-5-phenyltetrahydro-1,3-oxazin-2-one:NAD+ oxidoreductase
   4-Hydroxy-5-phenyltetrahydro-1,3-oxazin-2-one + NAD+ <=> 5-Phenyl-1,3-oxazinane-2,4-dione + H+ + NADH  (cytosol)
   Genes: SAG0161_RS119240 or WP_001200714.1 or SAG0161_RS119235

18. ATP:5-methyldeoxycytidine-5-phosphate phosphotransferase
   ATP + Deoxy-5-methylcytidylate <=> 5-Methyldeoxycytidine diphosphate + ADP  (cytosol)
   Genes: WP_000433490.1

19. 3-Methylsalicylaldehyde: NAD+ Oxidoreductase
   H2O + 2-Hydroxy-3-methylbenzaldehyde + NAD+ <=> 3-Methylsalicylate + 2 H+ + NADH  (cytosol)
   Genes: WP_000542446.1 or SAG0161_RS116925

20. 1-Naphthaldehyde: NAD+ Oxidoreductase
   1-Naphthaldehyde + H2O + NAD+ <=> alpha-Naphthoic acid + 2 H+ + NADH  (cytosol)
   Genes: WP_000542446.1 or SAG0161_RS116925

21. 2-Naphthaldehyde: NAD+ Oxidoreductase
   2-Naphthaldehyde + H2O + NAD+ <=> beta-Naphthoic acid + 2 H+ + NADH  (cytosol)
   Genes: WP_000542446.1 or SAG0161_RS116925

22. 2-phenyl-1,3-propanediol monocarbamate:NAD+ oxidoreductase
   2-Phenyl-1,3-propanediol monocarbamate + NAD+ <=> 3-Carbamoyl-2-phenylpropionaldehyde + H+ + NADH  (cytosol)
   Genes: SAG0161_RS119235 or SAG0161_RS119240 or WP_001200714.1

23. ATP:streptomycin 6-phosphotransferase
   ATP + Streptomycin <=> ADP + Streptomycin 6-phosphate  (cytosol)
   Genes: WP_000909521.1 or SAG0161_RS113650

24. Triacetolactone lactonohydrolase
   H2O + Triacetate lactone <=> Triacetate  (cytosol)
   Genes: SAG0161_RS119305

25. trans-3-Chloro-2-propene-1-ol:NAD+ oxidoreductase
   NAD+ + trans-3-Chloro-2-propene-1-ol <=> H+ + NADH + trans-3-Chloroallyl aldehyde  (cytosol)
   Genes: SAG0161_RS119235 or SAG0161_RS119240 or WP_001200714.1

26. 6-thioinosine 5-monophosphate:NAD+ oxidoreductase
   6-Thioinosine 5-monophosphate + H2O + NAD+ <=> 6-Thioxanthine 5-monophosphate + H+ + NADH  (cytosol)
   Genes: guaB [WP_000073440.1]

27. ATP:viomycin O-phosphotransferase
   ATP + Viomycin <=> ADP + H+ + O-Phosphoviomycin  (cytosol)
   Genes: WP_000744285.1 or SAG0161_RS117745 or WP_000833755.1